Inorganic Ion Transport and Metabolism in an organism or community that the file does not name
Subsystem of E. coli iJR904 (bioasp/meneco-pp), a genome-scale metabolic model of an organism or community that the file does not name. It holds 73 reactions.
The model file names no subsystems; reactions are grouped by the subsystem or pathway that their identifiers have in BiGG, VMH, KEGG or MetaCyc, so a group may be only a fragment of its pathway.

- Silver [cytosol] + H+ [extraorganism] -> H+ [cytosol] + Silver [extraorganism]. Silver transport out via proton antiport, no gene assigned.
- 2 arbtn-fe3 + FADH2 -> 2 H+ + 2 Fe2+ + FAD + 2 Aerobactin minus Fe3 in the cytosol. Aerobactin reductase, no gene assigned.
- Aerobactin minus Fe3 [cytosol] + H+ [periplasm] -> H+ [cytosol] + Aerobactin minus Fe3 [periplasm]. Aerobactin secretion (to periplasm), no gene assigned.
- Fe2+ [cytosol] + H+ [periplasm] -> H+ [cytosol] + Fe2+ [periplasm]. Iron (Fe+2) transport out via proton antiport (periplasm), no gene assigned.
- ATP C10H12N5O13P3 [cytosol] + H2O [cytosol] + Fe2+ [periplasm] -> ADP C10H12N5O10P2 [cytosol] + H+ [cytosol] + Phosphate [cytosol] + Fe2+ [cytosol]. Iron (II) transport via ABC system (periplasm), no gene assigned.
- 4 Fe2+ + 4 H+ + O2 -> 2 H2O + 4 Iron (Fe3+) in the periplasm. Ferroxidase (EC 1.16.3.1), no gene assigned.
- ATP C10H12N5O13P3 [cytosol] + H2O [cytosol] + Iron (Fe3+) [periplasm] -> ADP C10H12N5O10P2 [cytosol] + H+ [cytosol] + Iron (Fe3+) [cytosol] + Phosphate [cytosol]. Iron (III) transport via ABC system (periplasm to cytoplasm) (EC 3.6.3.30), no gene assigned.
- 2 arbtn-fe3 + Reduced FMN -> 2 H+ + FMN C17H19N4O9P + 2 Fe2+ + 2 Aerobactin minus Fe3 in the cytosol. Aerobactin reductase, no gene assigned.
- 2 arbtn-fe3 + Reduced riboflavin -> 2 H+ + Riboflavin C17H20N4O6 + 2 Fe2+ + 2 Aerobactin minus Fe3 in the cytosol. Aerobactin reductase, no gene assigned.
- Calcium [cytosol] + H+ [periplasm] -> H+ [cytosol] + Calcium [periplasm]. Calcium (Ca+2) transport out via proton antiport (periplasm), no gene assigned.
- Calcium [cytosol] + Sodium [periplasm] <-> Calcium [periplasm] + Sodium [cytosol]. Calcium / sodium antiporter (1:1), no gene assigned.
- H+ [cytosol] + 2 Chloride [periplasm] -> 2 Chloride [cytosol] + H+ [periplasm]. Chloride transport out via proton antiport (2:1) (periplasm), no gene assigned.
- ATP C10H12N5O13P3 [cytosol] + Co2+ [cytosol] + H2O [cytosol] -> ADP C10H12N5O10P2 [cytosol] + Co2+ [periplasm] + H+ [cytosol] + Phosphate [cytosol]. Cobalt (Co+2) ABC transporter (periplasm), no gene assigned.
- Co2+ [cytosol] + H+ [periplasm] -> Co2+ [periplasm] + H+ [cytosol]. Cobalt (Co+2) transport out via proton antiport (periplasm), no gene assigned.
- 2 Coprogen + Reduced FMN -> 2 H+ + FMN C17H19N4O9P + 2 Fe2+ + 2 cpgn-un in the cytosol. Coprogen(Fe(III)) reductase, no gene assigned.
- cpgn-un [cytosol] + H+ [periplasm] -> H+ [cytosol] + cpgn-un [periplasm]. Coprogen unloaded secretion, no gene assigned.
- cpgn-un [periplasm] + H+ [periplasm] -> H+ [cytosol] + cpgn-un [extraorganism]. Coprogen unloaded secretion (extracellular), no gene assigned.
- cpgn-un + Iron (Fe3+) -> Coprogen in the extraorganism. Coprogen Fe-loading reaction (spontaneaous), no gene assigned.
- 2 Coprogen + Reduced riboflavin -> 2 H+ + Riboflavin C17H20N4O6 + 2 Fe2+ + 2 cpgn-un in the cytosol. Coprogen(Fe(III)) reductase, no gene assigned.
- ATP C10H12N5O13P3 [cytosol] + Cu+ [cytosol] + H2O [cytosol] -> ADP C10H12N5O10P2 [cytosol] + H+ [cytosol] + Cu+ [periplasm] + Phosphate [cytosol]. Copper (Cu +1) ABC transporter (periplasm) (EC 3.6.3.54), no gene assigned.
- Hydrogen cyanide + Thiosulfate -> Thiocyanate + Sulfite + H+ in the periplasm. Cyanide sulfurtransferase (periplasmic) (EC 2.8.1.1), no gene assigned.
- Reduced FMN + Isethionic acid + O2 -> Sulfite + H+ + FMN C17H19N4O9P + Glycolaldehyde + H2O in the cytosol. FMNH2-dependent monooxygenase (EC 1.14.14.5), no gene assigned.
- Reduced FMN + Methanesulfonate + O2 -> Sulfite + H+ + FMN C17H19N4O9P + Formaldehyde + H2O in the cytosol. FMNH2-dependent monooxygenase (methanesulfonate) (EC 1.14.14.34, 1.14.14.5, 1.14.14.), no gene assigned.
- Reduced FMN + O2 + Sulfoacetate -> Sulfite + H+ + FMN C17H19N4O9P + H2O + Glyoxylate in the cytosol. FMNH2-dependent monooxygenase (sulfoacetate), no gene assigned.
- ATP C10H12N5O13P3 [cytosol] + H2O [cytosol] + Fe(III)dicitrate [periplasm] -> ADP C10H12N5O10P2 [cytosol] + H+ [cytosol] + Iron (Fe3+) [cytosol] + 2 Citrate [cytosol] + Phosphate [cytosol]. Iron transport from ferric-dicitrate via ABC system (periplasm), no gene assigned.
- ATP C10H12N5O13P3 [cytosol] + H2O [cytosol] + Ferric 2,3-dihydroxybenzoylserine [periplasm] -> ADP C10H12N5O10P2 [cytosol] + H+ [cytosol] + Ferric 2,3-dihydroxybenzoylserine [cytosol] + Phosphate [cytosol]. Ferric 2,3-dihydroxybenzoylserine transport via ABC system (periplasm), no gene assigned.
- ATP C10H12N5O13P3 [cytosol] + H2O [cytosol] + Fe(III)hydroxamate [periplasm] -> ADP C10H12N5O10P2 [cytosol] + H+ [cytosol] + Fe(III)hydroxamate [cytosol] + Phosphate [cytosol]. Ferric-dicitrate transport via ABC system (periplasm), no gene assigned.
- 2 Fe(III)hydroxamate + Reduced FMN -> 2 H+ + FMN C17H19N4O9P + 2 fe3hox-un + 2 Fe2+ in the cytosol. Fe(III)hydroxamate reductase, no gene assigned.
- fe3hox-un [cytosol] + H+ [periplasm] -> H+ [cytosol] + fe3hox-un [periplasm]. Fe(III)hydroxamate unloaded secretion, no gene assigned.
- fe3hox-un [periplasm] + H+ [periplasm] -> H+ [cytosol] + fe3hox-un [extraorganism]. Fe(III)hydroxamate unloaded secretion (extracellular), no gene assigned.
- Iron (Fe3+) + fe3hox-un -> Fe(III)hydroxamate in the extraorganism. Fe(III) hydroxamate Fe-loading reaction (spontaneaous), no gene assigned.
- ATP C10H12N5O13P3 [cytosol] + H2O [cytosol] + Ferrichrome [periplasm] -> ADP C10H12N5O10P2 [cytosol] + H+ [cytosol] + Phosphate [cytosol] + Ferrichrome [cytosol]. Ferrichrome transport via ABC system (periplasm) (EC 3.6.3.34), no gene assigned.
- FADH2 + 2 Ferrichrome -> 2 H+ + 2 fecrm-un + 2 Fe2+ + FAD in the cytosol. Ferrichrome reductase, no gene assigned.
- fecrm-un [cytosol] + H+ [periplasm] -> fecrm-un [periplasm] + H+ [cytosol]. Ferrichrome (minus Fe) secretion (to periplasm), no gene assigned.
- 2 Ferrichrome + Reduced FMN -> 2 H+ + FMN C17H19N4O9P + 2 fecrm-un + 2 Fe2+ in the cytosol. Ferrichrome reductase, no gene assigned.
- 2 Ferrichrome + Reduced riboflavin -> 2 H+ + 2 fecrm-un + Riboflavin C17H20N4O6 + 2 Fe2+ in the cytosol. Ferrichrome reductase, no gene assigned.
- Iron (Fe3+) + fecrm-un -> Ferrichrome in the extraorganism. Ferrichrome Fe(III)-loading reaction (spontaneous), no gene assigned.
- FADH2 + 2 Fe-enterobactin -> 2 H+ + 2 Enterochelin + 2 Fe2+ + FAD in the cytosol. Fe-enterobactin reduction (Fe(III)-unloading), no gene assigned.
- Enterochelin [periplasm] + H+ [periplasm] -> H+ [cytosol] + Enterochelin [extraorganism]. Enterochelin transport (secretion periplasm), no gene assigned.
- Enterochelin + Iron (Fe3+) -> Fe-enterobactin in the extraorganism. Enterobactin Fe(III) binding (spontaneous), no gene assigned.
- FADH2 + 2 Generic ferrioxamine-Fe-III -> 2 H+ + 2 feoxam-un + 2 Fe2+ + FAD in the cytosol. Ferroxamine reductase, no gene assigned.
- feoxam-un [cytosol] + H+ [periplasm] -> feoxam-un [periplasm] + H+ [cytosol]. Ferroxamine (minus Fe3) secretion (to periplasm), no gene assigned.
- feoxam-un [periplasm] + H+ [periplasm] -> H+ [cytosol] + feoxam-un [extraorganism]. Ferroxamine (minus Fe3) secretion (to extracellular), no gene assigned.
- Iron (Fe3+) + feoxam-un -> Generic ferrioxamine-Fe-III in the extraorganism. Ferroxamine Fe3-loading reaction (spontaneous), no gene assigned.
- 2 Generic ferrioxamine-Fe-III + Reduced FMN -> 2 H+ + FMN C17H19N4O9P + 2 feoxam-un + 2 Fe2+ in the cytosol. Ferroxamine reductase, no gene assigned.
- 2 Generic ferrioxamine-Fe-III + Reduced riboflavin -> 2 H+ + 2 feoxam-un + Riboflavin C17H20N4O6 + 2 Fe2+ in the cytosol. Ferroxamine reductase, no gene assigned.
- Mercury charged 2 Hg [cytosol] + H+ [periplasm] -> H+ [cytosol] + Mercury charged 2 Hg [periplasm]. Mercury (Hg+2) transport out via proton antiport (periplasm), no gene assigned.
- H+ [periplasm] + Potassium [periplasm] -> H+ [cytosol] + Potassium [cytosol]. Potassium transport in via proton symport (periplasm), no gene assigned.
- 2 H+ [cytosol] + Magnesium [periplasm] <-> 2 H+ [periplasm] + Magnesium [cytosol]. Magnesium (Mg+2) transport in/out via proton antiport (periplasm), no gene assigned.
- ATP C10H12N5O13P3 [cytosol] + H2O [cytosol] + Molybdate [periplasm] -> ADP C10H12N5O10P2 [cytosol] + Molybdate [cytosol] + H+ [cytosol] + Phosphate [cytosol]. Molybdate transport via ABC system (periplasm) (EC 3.6.3.29), no gene assigned.
- Sodium [cytosol] + 2 H+ [periplasm] -> 2 H+ [cytosol] + Sodium [periplasm]. Sodium proton antiporter (H:NA is 2) (periplasm), no gene assigned.
- Sodium [cytosol] + H+ [periplasm] -> H+ [cytosol] + Sodium [periplasm]. Sodium transport out via proton antiport (cytoplasm to periplasm), no gene assigned.
- Nitric oxide [periplasm] <-> Nitric oxide [cytosol]. NO transport (diffusion), no gene assigned.
- O2 [periplasm] <-> O2 [cytosol]. O2 transport via diffusion (periplasm), no gene assigned.
- ATP C10H12N5O13P3 [cytosol] + H2O [cytosol] + Phosphate [periplasm] -> ADP C10H12N5O10P2 [cytosol] + H+ [cytosol] + 2 Phosphate [cytosol]. Phosphate transport via ABC system (uptake, periplasm) (EC 3.6.3.27), no gene assigned.
- H+ [periplasm] + Selenite [periplasm] -> H+ [cytosol] + Selenite [cytosol]. Selenite transport via proton symport (periplasm), no gene assigned.
- 4 Reduced glutathione + 2 H+ + Selenite -> 3 H2O + Oxidized glutathione + Selenodiglutathione in the cytosol. Selenate glutathione reductase, no gene assigned.
- Sulfur dioxide [periplasm] <-> Sulfur dioxide [cytosol]. SO2 transport via diffusion (periplasm), no gene assigned.
- H+ [periplasm] + Sulfate [periplasm] -> H+ [cytosol] + Sulfate [cytosol]. Sulfate transport in via proton symport (periplasm to cytoplasm), no gene assigned.
- ATP C10H12N5O13P3 [cytosol] + H2O [cytosol] + Sulfate [periplasm] -> ADP C10H12N5O10P2 [cytosol] + H+ [cytosol] + Sulfate [cytosol] + Phosphate [cytosol]. Sulfate transport via ABC system (periplasm) (EC 3.6.3.25), no gene assigned.
- ATP C10H12N5O13P3 [cytosol] + H2O [cytosol] + Tungstate [periplasm] -> ADP C10H12N5O10P2 [cytosol] + H+ [cytosol] + Tungstate [cytosol] + Phosphate [cytosol]. Tungstate transport via ABC system (periplasm) (EC 3.6.3.55), no gene assigned.
- Zinc [cytosol] + H+ [periplasm] -> H+ [cytosol] + Zinc [periplasm]. Zinc (Zn+2) transport out via proton antiport (periplasm), no gene assigned.
- ATP C10H12N5O13P3 [cytosol] + Cadmium [cytosol] + H2O [cytosol] -> ADP C10H12N5O10P2 [cytosol] + Cadmium [periplasm] + H+ [cytosol] + Phosphate [cytosol]. Cadmium (Cd+2) ABC transporter (periplasm) (EC 3.6.3.3, 3.6.3.46), no gene assigned.
- Cadmium [periplasm] -> Cadmium [cytosol]. Cadmium (+2) transport in via permease (no H+), no gene assigned.
- ATP C10H12N5O13P3 [cytosol] + Copper [cytosol] + H2O [cytosol] -> ADP C10H12N5O10P2 [cytosol] + H+ [cytosol] + Phosphate [cytosol] + Copper [periplasm]. Copper (Cu+2) ABC transporter (periplasm) (EC 3.6.3, 3.6.3.4), no gene assigned.
- Copper [periplasm] -> Copper [cytosol]. Copper transport in via permease (no H+), no gene assigned.
- Manganese [cytosol] + H+ [periplasm] -> H+ [cytosol] + Manganese [periplasm]. Manganese (Mn+2) transport out via proton antiport (periplasm), no gene assigned.
- Manganese [periplasm] -> Manganese [cytosol]. Manganese transport in via permease (no H+), no gene assigned.
- ATP C10H12N5O13P3 [cytosol] + H2O [cytosol] + Nickel [cytosol] -> ADP C10H12N5O10P2 [cytosol] + H+ [cytosol] + Phosphate [cytosol] + Nickel [periplasm]. Nickle (Ni+2) ABC transporter (periplasm) (EC 3.6.3.24), no gene assigned.
- Nickel [periplasm] -> Nickel [cytosol]. Nickel (+2) transport in via permease (no H+), no gene assigned.
- Nickel [cytosol] + H+ [periplasm] -> H+ [cytosol] + Nickel [periplasm]. Nickle (Ni+2) transport out via proton antiport (periplasm), no gene assigned.
- H+ [periplasm] + Nitrite [periplasm] <-> Nitrite [cytosol] + H+ [cytosol]. Nitrite transport in via proton symport, reversible (periplasm), no gene assigned.
- Nitrite [cytosol] + Nitrate [periplasm] -> Nitrate [cytosol] + Nitrite [periplasm]. Nitrate transport in via nitrite antiport (periplasm), no gene assigned.